pentachlorophenol degradation in an organism or community that the file does not name
Subsystem of Caccovivens_sp944383685_corn_gapFilled_adapted (ParkinsonLab/Chicken_microbiome), a genome-scale metabolic model of an organism or community that the file does not name. It holds 3 reactions and 1 gene.

1. 3-oxoadipate:NAD+ oxidoreductase, EC 1.3.1.32
   H+ + NADH + Maleylacetate -> NAD + 3-Oxoadipate  (cytosol)
   Genes: k141_49_1966_542

2. 3-oxoadipate:NADP+ oxidoreductase, EC 1.3.1.32
   H+ + NADPH + Maleylacetate -> NADP + 3-Oxoadipate  (cytosol)
   Genes: k141_49_1966_542

3. maleylacetate reductase, EC 1.3.1.32
   H+ + NADH + 5-Methylmaleylacetate -> NAD + 2-Methyl-3-oxoadipate  (cytosol)
   Genes: k141_49_1966_542